One subsystem of bin22.fa_assembly.RAST.mdl (vicru93/Community-scale-metabolic-modelling-in-AD), a genome-scale metabolic model of an organism or community that the file does not name: 4 reactions and 4 genes.
The model file names no subsystems; reactions are grouped by the subsystem or pathway that their identifiers have in BiGG, VMH, KEGG or MetaCyc, so a group may be only a fragment of its pathway.

1. L-cysteinylglycine dipeptidase, EC 3.4.11.1, 3.4.13.-, 3.4.11.23, 3.4.13.18, 3.4.11.2
   H2O + Cys-Gly ⇌ Glycine + L-Cysteine  (cytosol)
   Genes: bin22.fa_assembly.RAST.CDS.1007_mRNA and bin22.fa_assembly.RAST.CDS.1786_mRNA and bin22.fa_assembly.RAST.CDS.1007 and bin22.fa_assembly.RAST.CDS.1786

2. gamma-L-Glutamyl-L-cysteine:glycine ligase (ADP-forming), EC 6.3.2.3
   gamma-Glutamylcysteine + ATP + Glycine → ADP + Phosphate + GSH + H+  (cytosol)

3. L-Glutamate:L-cysteine gamma-ligase (ADP-forming), EC 6.3.2.2
   ATP + L-Glutamate + L-Cysteine → ADP + Phosphate + H+ + gamma-Glutamylcysteine  (cytosol)

4. Isocitrate:NADP+ oxidoreductase (decarboxylating), EC 1.1.1.42
   NADP + Isocitrate → NADPH + CO2 + 2-Oxoglutarate  (cytosol)

Subsystem: Glutathione metabolism